AGORA2 Salmonella enterica subsp enterica serovar Enteritidis str SL913: Pentose and glucuronate interconversions
Organism: Salmonella enterica subsp enterica serovar Enteritidis str SL913
31 reactions and 56 genes.

1. 2-dehydro-3-deoxy-D-pentonate aldolase (2DDPENGAL)
   2-Dehydro-3-deoxy-L-pentonate <=> glycolaldehyde + Pyruvate  (cytosol)
   Genes: WP_001198739.1

2. 2-Dehydro-3-deoxy-D-fuconate glycolaldehyde (DHDOFGA)
   2-Dehydro-3-deoxy-D-fuconate <=> (R)-lactaldehyde + Pyruvate  (cytosol)
   Genes: WP_001198739.1

3. lacaldehyde reductase (R-propane-1,2-diol forming) (LCARR), EC 1.1.1.77
   proton + (R)-lactaldehyde + Nicotinamide adenine dinucleotide - reduced <=> (R)-propane-1,2-diol + Nicotinamide adenine dinucleotide  (cytosol)
   Genes: WP_000009264.1 or SEEEL913_RS35280 or WP_000013564.1

4. Lacaldehyde reductase (R-propane-1,2-diol forming), NADPH (LCARRy), EC 1.1.1.21
   proton + (R)-lactaldehyde + Nicotinamide adenine dinucleotide phosphate - reduced <=> (R)-propane-1,2-diol + Nicotinamide adenine dinucleotide phosphate  (cytosol)
   Genes: SEEEL913_RS40885

5. arabinose-5-phosphate isomerase (A5PISO), EC 5.3.1.13
   D-ribulose 5-phosphate(2-) <=> D-Arabinose 5-phosphate  (cytosol)
   Genes: SEEEL913_RS42955 or SEEEL913_RS35055

6. ATP:D-arabinose 5-phosphotransferase (ARABDPT)
   D-Arabinose + ATP <=> ADP + D-Arabinose 5-phosphate + proton  (cytosol)
   Genes: SEEEL913_RS38875

7. altronate hydrolase (ALTRH), EC 4.2.1.7
   D-Altronate => 2-Dehydro-3-deoxy-D-gluconate + Water  (cytosol)
   Genes: SEEEL913_RS38180

8. 2-dehydro-3-deoxygluconokinase (DDGLK), EC 2.7.1.178, 2.7.1.45
   2-Dehydro-3-deoxy-D-gluconate + ATP => 2-Dehydro-3-deoxy-D-gluconate 6-phosphate + ADP + proton  (cytosol)
   Genes: SEEEL913_RS29690

9. 2-deoxy-D-gluconate 3-dehydrogenase (DGC3D2)
   2-Dehydro-3-deoxy-D-gluconate + Nicotinamide adenine dinucleotide <=> 2,5-Diketo-3-deoxy-D-gluconate + proton + Nicotinamide adenine dinucleotide - reduced  (cytosol)
   Genes: WP_000602485.1 or SEEEL913_RS35060

10. L-arabinose isomerase (ARAI), EC 5.3.1.4
   L-arabinose <=> L-Ribulose  (cytosol)
   Genes: (SEEEL913_RS41775 or WP_000151703.1) or (WP_001170622.1 or SEEEL913_RS40725 or SEEEL913_RS40615 or SEEEL913_RS43435 or SEEEL913_RS28070)

11. 2-deoxy-D-gluconate 3-dehydrogenase (DOGDH)
   2-Deoxy-D-gluconate + Nicotinamide adenine dinucleotide <=> 3-Dehydro-2-deoxy-D-gluconate + proton + Nicotinamide adenine dinucleotide - reduced  (cytosol)
   Genes: SEEEL913_RS35060 or WP_000602485.1

12. D ribose aldose ketose isomerase (DRIBI)
   D-ribose <=> D-ribulose  (cytosol)
   Genes: SEEEL913_RS30695

13. L-Galactono-1,4-lactone:oxygen 3-oxidoreductase (GLACOR)
   L-Galactono-1,4-lactone + O2 <=> L-ascorbate + Hydrogen peroxide + proton  (cytosol)
   Genes: WP_000853982.1

14. D-Gluconate:NAD+ 5-oxidoreductase (GLCNOR)
   D-gluconate + Nicotinamide adenine dinucleotide <=> 5-Dehydro-D-gluconate + proton + Nicotinamide adenine dinucleotide - reduced  (cytosol)
   Genes: WP_000125686.1 or WP_000998685.1

15. D-Galactono-1,4-lactone hydroxyacylhydrolase (GLHAH)
   gamma-D-Galactonolactone + Water <=> D-Galactonate + proton  (cytosol)
   Genes: WP_000560527.1

16. ATP:D-galacturonate 1-phosphotransferase (GLRNTPT)
   ATP + D-Galacturonate <=> ADP + D-Galacturonate 1-phosphate  (cytosol)
   Genes: WP_000132082.1

17. glucuronate isomerase (D-glucuronate) (GUI1), EC 5.3.1.12
   D-glucuronate <=> D-Fructuronate  (cytosol)
   Genes: WP_000190182.1 or SEEEL913_RS34465

18. Mannonate oxidoreductase (MANAO), EC 1.1.1.57
   D-Mannonate + Nicotinamide adenine dinucleotide <=> D-Fructuronate + proton + Nicotinamide adenine dinucleotide - reduced  (cytosol)
   Genes: (SEEEL913_RS31855 or WP_001181268.1 or SEEEL913_RS34730 or SEEEL913_RS34470) or (WP_000437138.1 or WP_000379526.1)

19. glucuronate isomerase (D-galacturonate) (GUI2), EC 5.3.1.12
   D-Galacturonate <=> D-Tagaturonate  (cytosol)
   Genes: WP_000190182.1 or SEEEL913_RS34465

20. 3-keto-L-gulonate 6-phosphate decarboxylase (KG6PDC), EC 4.1.1.85
   3-keto-L-gulonate-6-phosphate + proton => Carbon dioxide + L-Xylulose 5-phosphate  (cytosol)
   Genes: SEEEL913_RS36230

21. L-ribulose-5-phosphate 3-epimerase (RB5PE), EC 5.1.3.22, 5.-.-.-
   L-Ribulose 5-phosphate <=> L-Xylulose 5-phosphate  (cytosol)
   Genes: 925133.3.1366_38.peg or 925133.3.2648_37.peg or 925133.3.892_38.peg

22. D-mannonate hydrolyase (MNNH), EC 4.2.1.8
   D-Mannonate => 2-Dehydro-3-deoxy-D-gluconate + Water  (cytosol)
   Genes: WP_000815479.1 or SEEEL913_RS34475

23. ATP:D-ribulose-5-phosphate 1-phosphotransferase (PRKIN), EC 2.7.1.19
   ATP + D-ribulose 5-phosphate(2-) <=> ADP + proton + D-Ribulose 1,5-bisphosphate  (cytosol)
   Genes: WP_001274690.1 or SEEEL913_RS39615

24. L-ribulose-phosphate 4-epimerase (RBP4E), EC 5.1.3.4
   L-Ribulose 5-phosphate <=> D-xylulose 5-phosphate(2-)  (cytosol)
   Genes: SEEEL913_RS41780 or WP_001170769.1 or WP_000888705.1 or WP_000893174.1

25. Rhamnulokinase (RMK2), EC 2.7.1.5
   ATP + L-xylulose <=> ADP + proton + L-Xylulose 1-phosphate  (cytosol)
   Genes: SEEEL913_RS27950 or WP_000143967.1

26. UDP galactose:undecaprenyl-phosphate galactose phosphotransferase (UCPGPT)
   Undecaprenyl phosphate + UDP-D-galactose(2-) <=> alpha-D-Galactosyl-diphosphoundecaprenol + UMP  (cytosol)
   Genes: SEEEL913_RS40735 or WP_000368707.1

27. UDP-glucose 4,6-hydro-lyase (UDP-4-dehydro-6-deoxy-D-glucose-forming) (UDPG46HL)
   UDPglucose <=> Water + UDP-4-dehydro-6-deoxy-D-glucose  (cytosol)
   Genes: WP_000815479.1 or SEEEL913_RS34475

28. UDPglucoseNAD+ oxidoreductase (UDPGDr), EC 1.1.1.22
   Water + 2 Nicotinamide adenine dinucleotide + UDPglucose <=> 3 proton + 2 Nicotinamide adenine dinucleotide - reduced + UDP-D-glucuronate  (cytosol)
   Genes: WP_000704825.1 or SEEEL913_RS40745

29. xylose isomerase (XYLI1), EC 5.3.1.5
   aldehydo-D-xylose <=> D-xylulose  (cytosol)
   Genes: (SEEEL913_RS29430 or WP_001149563.1) or (SEEEL913_RS25930 or WP_000790036.1)

30. 3-Dehydro-L-gulonate:NAD+ 2-oxidoreductase (3DGUR), EC 1.1.1.130
   3-dehydro-L-gulonate + Nicotinamide adenine dinucleotide phosphate <=> (4R,5S)-4,5,6-trihydroxy-2,3-dioxohexanoate + proton + Nicotinamide adenine dinucleotide phosphate - reduced  (cytosol)
   Genes: SEEEL913_RS29395 or SEEEL913_RS29395

31. 2,3 dioxo-L-gulonate reductase (DOGULNR), EC 1.1.1.-
   (4R,5S)-4,5,6-trihydroxy-2,3-dioxohexanoate + proton + Nicotinamide adenine dinucleotide - reduced => 3-dehydro-L-gulonate + Nicotinamide adenine dinucleotide  (cytosol)
   Genes: SEEEL913_RS29395 or SEEEL913_RS29395